Exchange and demand reactions in Mycobacterium genavense ATCC 51234
Subsystem of 1408452.3 (emmamglass/ProbioticsAndWomensHealth), a genome-scale metabolic model of Mycobacterium genavense ATCC 51234. It holds 48 reactions.

Boundary reactions, extracellular, both ways: Citrulline; Phosphate; Adenosine; Mn2+; Pyridoxol; Oxaloacetate; BIOT; Co2+; Citrate; PAN; Choline; Ca2+; L-Tryptophan; L-Tyrosine; L-Proline; L-Valine; Cl-; L-Phenylalanine; L-Methionine; Mg; Sulfate; K+; Fe2+; Thiamin; L-Histidine; Folate; Na+; Riboflavin; Nicotinamide; L-Leucine; Deoxycytidine; H+; D-fructose-6-phosphate; H2O; L-Alanine; L-Arginine; L-Asparagine; L-Aspartate; L-Cysteine; L-Glutamine; L-Glutamate; Glycine; L-Isoleucine; L-Lysine; L-Serine; L-Threonine; D-Glucose.
Boundary reactions, cytosol, leaves the system: Biomass.